270498.27 (emmamglass/ProbioticsAndWomensHealth): Primary bile acid biosynthesis
Organism: Christensenella hongkongensis
4 reactions and 2 genes.
The model file names no subsystems; reactions are grouped by the subsystem or pathway that their identifiers have in BiGG, VMH, KEGG or MetaCyc, so a group may be only a fragment of its pathway.
Identifiers like cbf:CLI_2250 are KEGG genes, often of other species, which seem to stand in for this genome's matching genes.

1. Glycochenodeoxycholate amidohydrolase, EC 3.5.1.24
   Glycochenodeoxycholate + H2O <-> Chenodiol + Glycine  (cytosol)
   Genes: cbf:CLI_2250 or cmiu:B1H56_09150

2. Glycocholate amidohydrolase, EC 3.5.1.24
   Glycocholate + H2O <-> Cholate + Glycine  (cytosol)
   Genes: cbf:CLI_2250 or cmiu:B1H56_09150

3. Taurocholate amidohydrolase, EC 3.5.1.24
   Taurocholate + H2O <-> Taurine + Cholate  (cytosol)
   Genes: cbf:CLI_2250 or cmiu:B1H56_09150

4. chenodeoxycholoyltaurine amidohydrolase, EC 3.5.1.24, 3.5.1.74
   Taurochenodeoxycholate + H2O <-> Taurine + Chenodiol  (cytosol)
   Genes: cbf:CLI_2250 or cmiu:B1H56_09150

Genes: cbf:CLI_2250, cmiu:B1H56_09150